Biotin metabolism in Salmonella enterica subsp enterica serovar Agona str 57 A 08
Subsystem of AGORA2 Salmonella enterica subsp enterica serovar Agona str 57 A 08, a genome-scale metabolic model of Salmonella enterica subsp enterica serovar Agona str 57 A 08, version 2.01. It holds 17 reactions and 11 genes.

1. 8-amino-7-oxononanoate synthase, EC 2.3.1.47
   L-alanine + proton + Pimeloyl-CoA <-> 8-Amino-7-oxononanoate + Carbon dioxide + Coenzyme A  (cytosol)

2. adenosylmethionine-8-amino-7-oxononanoate transaminase, EC 2.6.1.62
   8-Amino-7-oxononanoate + S-Adenosyl-L-methionine <-> S-Adenosyl-4-methylthio-2-oxobutanoate + 7,8-Diaminononanoate  (cytosol)
   Genes: 1265656.3.2853.peg

3. dethiobiotin synthase, EC 6.3.3.3
   ATP + Carbon dioxide + 7,8-Diaminononanoate -> ADP + Dethiobiotin + 3 proton + hydrogenphosphate  (cytosol)
   Genes: 1265656.3.2849.peg or 1265656.3.3876.peg

4. Biotin synthase, EC 2.8.1.6
   S-Adenosyl-L-methionine + Dethiobiotin + Sulfur -> Biotin + 5-Deoxyadenosine + proton + L-methionine  (cytosol)
   Genes: 1265656.3.2852.peg

5. Biotin-amide amidohydrolase
   Biotin amide + Water <-> Biotin + Ammonium  (cytosol)
   Genes: WP_006894334.1 or SA57_RS16430

6. biotin-carboxyl-carrier-protein:carbon-dioxide ligase (ADP-forming)
   Holocarboxylase (biotin covalent bound to Lys residue of apoC) + ATP + Bicarbonate -> ADP + Carboxybiotin-carboxyl-carrier protein + proton + hydrogenphosphate  (cytosol)
   Genes: (SA57_RS18695 and SA57_RS21000 and unknown gene and SA57_RS18700) or WP_000815602.1

7. Biotinidase (Biotin), EC 3.5.1.12
   Biocytin + Water -> Biotin + L-lysine  (cytosol)
   Genes: SA57_RS16430 or WP_006894334.1

8. Malonyl-CoA methyltransferase BioC, EC 2.1.1.197
   S-Adenosyl-L-methionine + Malonyl-CoA -> S-Adenosyl-L-homocysteine + Malonyl-CoA methyl ester  (cytosol)

9. Malonyl-CoA condensation catalyzed by FabH
   proton + Malonyl-[acyl-carrier protein] + Malonyl-CoA methyl ester -> 3-ketoglutaryl-ACP methyl ester + Carbon dioxide + Coenzyme A  (cytosol)

10. 3-ketoacyl-ACP-reductase (FabG)
   3-ketoglutaryl-ACP methyl ester + proton + Nicotinamide adenine dinucleotide phosphate - reduced -> 3-hydroxyglutaryl-ACP methyl ester + Nicotinamide adenine dinucleotide phosphate  (cytosol)

11. 3-hydroxyacyl-ACP-dehydratase (FabZ)
   3-hydroxyglutaryl-ACP methyl ester -> Enoylglutaryl-ACP methyl ester + Water  (cytosol)

12. Enoyl-ACP-reductase (FabI)
   Enoylglutaryl-ACP methyl ester + proton + Nicotinamide adenine dinucleotide phosphate - reduced -> Glutaryl-ACP methyl ester + Nicotinamide adenine dinucleotide phosphate  (cytosol)

13. Glutaryl-ACP condensation catalyzed by FabB or FabF
   Glutaryl-ACP methyl ester + proton + Malonyl-[acyl-carrier protein] -> 3-ketopimeloyl-ACP methyl ester + acyl carrier protein + Carbon dioxide  (cytosol)

14. 3-ketoacyl-ACP-reductase (FabG)
   3-ketopimeloyl-ACP methyl ester + proton + Nicotinamide adenine dinucleotide phosphate - reduced -> 3-hydroxypimeloyl-ACP methyl ester + Nicotinamide adenine dinucleotide phosphate  (cytosol)

15. 3-hydroxyacyl-ACP-dehydratase (FabZ)
   3-hydroxypimeloyl-ACP methyl ester -> Enoylpimeloyl-ACP methyl ester + Water  (cytosol)

16. Enoyl-ACP-reductase (FabI)
   Enoylpimeloyl-ACP methyl ester + proton + Nicotinamide adenine dinucleotide phosphate - reduced -> Nicotinamide adenine dinucleotide phosphate + Pimeloyl-ACP methyl ester  (cytosol)

17. Cleavage of ester from pimeloyl-ACP methyl ester (BioH), EC 3.1.1.85
   Water + Pimeloyl-ACP methyl ester -> proton + methanol + Pimeloyl-ACP  (cytosol)
   Genes: 1265656.3.1574_4.peg